Polyketide sugar unit biosynthesis in Bifidobacterium animalis subsp. lactis BLC1
Subsystem of Path2Models BMID000000142006, a genome-scale metabolic model of Bifidobacterium animalis subsp. lactis BLC1. It holds 2 reactions and 2 genes.
The model assigns no subsystems; reactions are grouped by the KEGG pathway of their KEGG reaction, so a group may be only a fragment of its pathway. Arrows are two-way because the pipeline did not curate directions.

1. dTDPglucose 4,6-hydro-lyase (MNXR5009_i), EC 4.2.1.46
   H2O + dTDP-4-dehydro-6-deoxy-alpha-D-glucose <-> dTDP-alpha-D-glucose  (intracellular)
   Genes: BLC1_1335
   KEGG R06513

2. dTTP:alpha-D-glucose-1-phosphate thymidylyltransferase (MNXR31449_i), EC 2.7.7.24, 2.7.7.33
   H(+) + diphosphate(3-) + dTDP-alpha-D-glucose <-> H(+) + dTTP(3-) + alpha-D-glucose 1-phosphate(2-)  (intracellular)
   Genes: BLC1_1333
   KEGG R02328